phaeogem Thalassiosira pseudonana: palmitoyl ethanolamide biosynthesis
Organism: Thalassiosira pseudonana
5 reactions and 26 genes.

reaction | equation | compartment | EC | gene rule | PMID
RXN-20516 | an N-palmitoyl-phosphatidylethanolamine + H2O => palmitoyl ethanolamide + a phosphatidate + H+ | cytosol | - | (THAPS_38071) or (THAPSDRAFT_260875) | -
3-glycerophosphate acyltransferase | palmitoyl-CoA + sn-glycerol 3-phosphate => 1-palmitoyl-sn-glycerol 3-phosphate + CoA | cytosol | - | (THAPSDRAFT_270373) or (THAPSDRAFT_263816) or (THAPSDRAFT_4704) or (THAPSDRAFT_262127) or (THAPSDRAFT_262439) | -
RXN-20565 | an acyl-CoA + 1-palmitoyl-sn-glycerol 3-phosphate => a 1-palmitoyl-2-acyl-sn-glycerol 3-phosphate + CoA | cytosol | - | (THAPSDRAFT_260812) or (THAPSDRAFT_264297) or (THAPSDRAFT_31566) or (THAPSDRAFT_260941) or (THAPSDRAFT_37327) or (THAPSDRAFT_41637) or (THAPSDRAFT_269487) or (THAPSDRAFT_24883) or (THAPSDRAFT_7642) or (THAPSDRAFT_261817 and THAPSDRAFT_11427 and THAPSDRAFT_263660) | -
phosphatidate phosphatase | a 1-palmitoyl-2-acyl-sn-glycerol 3-phosphate + H2O => a 1-palmitoyl-2-acyl-sn-glycerol + phosphate | cytosol | - | (THAPSDRAFT_261451) or (THAPSDRAFT_2119) or (THAPSDRAFT_4463) | -
RXN-20567 | CDP-choline + a 1-palmitoyl-2-acyl-sn-glycerol => a 1-palmitoyl-2-acyl-sn-glycero-3-phosphocholine + CMP + H+ | cytosol | - | (THAPSDRAFT_19058) or (THAPSDRAFT_14364) or (THAPSDRAFT_6504) or (THAPS_6716) or (THAPSDRAFT_19058 and THAPSDRAFT_14364) | -

Genes: THAPS_38071, THAPSDRAFT_260875, THAPSDRAFT_270373, THAPSDRAFT_263816, THAPSDRAFT_4704, THAPSDRAFT_262127, THAPSDRAFT_262439, THAPSDRAFT_260812, THAPSDRAFT_264297, THAPSDRAFT_31566, THAPSDRAFT_260941, THAPSDRAFT_37327, THAPSDRAFT_41637, THAPSDRAFT_269487, THAPSDRAFT_24883, THAPSDRAFT_7642, THAPSDRAFT_261817, THAPSDRAFT_11427, THAPSDRAFT_263660, THAPSDRAFT_261451, THAPSDRAFT_2119, THAPSDRAFT_4463, THAPSDRAFT_19058, THAPSDRAFT_14364, THAPSDRAFT_6504, THAPS_6716